One subsystem of AGORA2 Actinobacillus pleuropneumoniae serovar 13 str N273, a genome-scale metabolic model of Actinobacillus pleuropneumoniae serovar 13 str N273, version 2.01: 3 reactions and 4 genes.

reaction | equation | compartment | EC | gene rule | PMID
4 hydroxybenzoate carboxy lyase phenol forming | 4-hydroxybenzoate + H+ <-> CO2 + Phenol | cytosol | - | APPSER13_RS07390 | -
4-Nitrophenyl phosphate phosphohydrolase | 4-nitrophenyl phosphate(2-) + H2O -> H+ + phosphate + 4-Hydroxynitrobenzene, p-Nitrophenol | cytosol | 3.1.3.1, 3.1.3.2, 3.1.3.41 | WP_005617233.1 or APPSER13_RS03940 | -
ATP:anthranilate N-adenylyltransferase | anthranilate + ATP <-> N-Adenylylanthranilate + Diphosphate | cytosol | - | APPSER13_RS03210 | -

Subsystem: Aminobenzoate degradation